# Mismatch repair - Yersinia pestis D182038
KEGG pathway ypx03430
Organism: Yersinia pestis D182038 (Prokaryotes > Bacteria > Enterobacteria > Yersinia)
The steps and any description are KEGG's general ones. This genome's genes are matched to them by orthology.
Class: Genetic Information Processing > Replication and repair

Genes
- YPD8_2937: DNA mismatch repair protein MutS [K03555]
- YPD8_0324: DNA mismatch repair protein [K03572]
- YPD8_0873: DNA mismatch repair protein [K03573]
- uvrD (YPD8_3388): DNA helicase II [K03657; EC 5.6.2.4]
- sbcB (YPD8_1559): exodeoxyribonuclease I [K01141; EC 3.1.11.1]
- xseA (YPD8_2435): exodeoxyribonuclease VII large subunit [K03601; EC 3.1.11.6]
- recJ (YPD8_0785): single-stranded-DNA-specific exonuclease [K07462; EC 3.1.-.-]
- ssb (YPD8_0286): single-strand DNA-binding protein [K03111]
- dnaE (YPD8_1226): DNA polymerase III subunit alpha [K02337; EC 2.7.7.7]
- YPD8_pMT0054: DNA polymerase III [K02337; EC 2.7.7.7]
- dnaN (YPD8_3614): DNA polymerase III subunit beta [K02338; EC 2.7.7.7]
- dnaX (YPD8_2730): DNA polymerase III subunits gamma and tau [K02343; EC 2.7.7.7]
- holA (YPD8_2280): DNA polymerase III subunit delta [K02340; EC 2.7.7.7]
- holB (YPD8_2124): DNA polymerase III subunit delta [K02341; EC 2.7.7.7]
- YPD8_1250: DNA polymerase III, epsilon chain [K02342; EC 2.7.7.7]
- YPD8_1251: DNA polymerase III, epsilon chain [K02342; EC 2.7.7.7]
- holC (YPD8_3024): DNA polymerase III subunit chi [K02339; EC 2.7.7.7]
- holD (YPD8_0369): DNA polymerase III subunit psi [K02344; EC 2.7.7.7]
- ligA2 (YPD8_0040): DNA ligase, NAD-dependent [K01972; EC 6.5.1.2]
- YPD8_2613: DNA ligase [K01972; EC 6.5.1.2]
- YPD8_1706: putative methyltransferase [K06223; EC 2.1.1.72]
- YPD8_0141: DNA adenine methylase [K06223; EC 2.1.1.72]
